AGORA2 Blautia torques ERR2230088: Urea cycle
Organism: Blautia torques ERR2230088
6 reactions and 4 genes.

1. N-acetylglutamate synthase (ACGS), EC 2.3.1.1
   Acetyl-CoA + L-glutamate -> N-acetyl-L-glutamate(2-) + Coenzyme A + proton  (cytosol)
   Genes: ERR2230088.contigs.RAST.CDS.2502

2. N-acetyl-g-glutamyl-phosphate reductase (AGPR), EC 1.2.1.38
   2-acetamido-5-oxopentanoate + Nicotinamide adenine dinucleotide phosphate + hydrogenphosphate <-> N-acetyl-L-gamma-glutamyl phosphate(3-) + proton + Nicotinamide adenine dinucleotide phosphate - reduced  (cytosol)
   Genes: ERR2230088.contigs.RAST.CDS.2510

3. L-Glutamate 5-Semialdehyde Dehydratase (Spontaneous) (G5SADs)
   L-Glutamate 5-semialdehyde -> 1-Pyrroline-5-carboxylate + Water + proton  (cytosol)

4. ornithine carbamoyltransferase (OCBT), EC 2.1.3.3
   Carbamoyl phosphate + Ornithine <-> L-citrulline + proton + hydrogenphosphate  (cytosol)
   Genes: ERR2230088.contigs.RAST.CDS.1755

5. Ornithine Decarboxylase (ORNDC), EC 4.1.1.17
   proton + Ornithine -> Carbon dioxide + Putrescine  (cytosol)
   Genes: ERR2230088.contigs.RAST.CDS.580

6. Spermidine Synthase (SPMS), EC 2.5.1.16
   S-Adenosylmethioninamine + Putrescine -> 5-Methylthioadenosine + proton + Spermidine  (cytosol)

Genes: ERR2230088.contigs.RAST.CDS.2502, ERR2230088.contigs.RAST.CDS.2510, ERR2230088.contigs.RAST.CDS.1755, ERR2230088.contigs.RAST.CDS.580